A KEGG organism pathway
Organism: Mycolicibacterium sp. HK-90 (Prokaryotes > Bacteria > Actinomycetota > Mycolicibacterium) (part 6 of 9)
Genes are placed on KEGG's reference pathway by orthology. The organism may not use every step.

## Further reactions
2-Methoxy-6-all-trans-polyprenyl-1,4-benzoquinol <=> 5-Methoxy-2-methyl-3-(all-trans-polyprenyl)benzene-1,4-diol. S-Adenosyl-L-methionine + 2-Methoxy-6-all-trans-polyprenyl-1,4-benzoquinol <=> S-Adenosyl-L-homocysteine + 5-Methoxy-2-methyl-3-(all-trans-polyprenyl)benzene-1,4-diol (R09737, EC 2.1.1.201). Catalysed by demethylmenaquinone methyltransferase / 2-methoxy-6-polyprenyl-1,4-benzoquinol methylase: QU592_05385.
UDP-glucose <=> UDP-glucuronate. UDP-glucose + H2O + 2 NAD+ <=> UDP-glucuronate + 2 NADH + 2 H+ (R00286, EC 1.1.1.22). Catalysed by UDPglucose 6-dehydrogenase: QU592_03560.
Xylitol <=> D-Xylulose. Xylitol + NAD+ <=> D-Xylulose + NADH + H+ (R01896, EC 1.1.1.14). Catalysed by L-iditol 2-dehydrogenase: QU592_25205.
D-Xylulose <=> D-Xylulose 5-phosphate. ATP + D-Xylulose <=> ADP + D-Xylulose 5-phosphate (R01639, EC 2.7.1.17). Catalysed by xylulokinase: QU592_11165, xylB (QU592_15560).
4-Methylbenzyl alcohol <=> p-Tolualdehyde. 4-Methylbenzyl alcohol + NAD+ <=> p-Tolualdehyde + NADH + H+ (R05282, EC 1.1.1.90). Catalysed by aryl-alcohol dehydrogenase: QU592_09540.
2-Methylbenzyl alcohol <=> 2-Methylbenzaldehyde. 2-Methylbenzyl alcohol + NAD+ <=> 2-Methylbenzaldehyde + NADH + H+ (R05348, EC 1.1.1.90). Catalysed by aryl-alcohol dehydrogenase: QU592_09540.
3-Methylbenzyl alcohol <=> 3-Methylbenzaldehyde. 3-Methylbenzyl alcohol + NAD+ <=> 3-Methylbenzaldehyde + NADH + H+ (R05347, EC 1.1.1.90). Catalysed by aryl-alcohol dehydrogenase: QU592_09540.
2-(1,2-Epoxy-1,2-dihydrophenyl)acetyl-CoA <=> 2-Oxepin-2(3H)-ylideneacetyl-CoA (R09837, EC 5.3.3.18). Catalysed by 2-(1,2-epoxy-1,2-dihydrophenyl)acetyl-CoA isomerase: QU592_09200, QU592_10305, QU592_18930.
3-Oxo-5,6-dehydrosuberyl-CoA <=> 5-Carboxy-2-pentenoyl-CoA. 3-Oxo-5,6-dehydrosuberyl-CoA + CoA <=> 5-Carboxy-2-pentenoyl-CoA + Acetyl-CoA (R09839, EC 2.3.1.223). Catalysed by 2-(1,2-epoxy-1,2-dihydrophenyl)acetyl-CoA isomerase: QU592_09200, QU592_10305, QU592_18930.
5-Carboxy-2-pentenoyl-CoA <=> (3S)-3-Hydroxyadipyl-CoA. 5-Carboxy-2-pentenoyl-CoA + H2O <=> (3S)-3-Hydroxyadipyl-CoA (R06942, EC 4.2.1.17). Catalysed by enoyl-CoA hydratase: QU592_10870, QU592_14715, QU592_20995, QU592_23870; 3-hydroxyacyl-CoA dehydrogenase / enoyl-CoA hydratase / 3-hydroxybutyryl-CoA epimerase: QU592_26075.
(3S)-3-Hydroxyadipyl-CoA <=> 3-Oxoadipyl-CoA. (3S)-3-Hydroxyadipyl-CoA + NAD+ <=> 3-Oxoadipyl-CoA + NADH + H+ (R06941, EC 1.1.1.157, 1.1.1.35). Catalysed by 3-hydroxybutyryl-CoA dehydrogenase: QU592_04785; 3-hydroxyacyl-CoA dehydrogenase / enoyl-CoA hydratase / 3-hydroxybutyryl-CoA epimerase: QU592_26075.
3-Oxoadipyl-CoA <=> Succinyl-CoA. Succinyl-CoA + Acetyl-CoA <=> CoA + 3-Oxoadipyl-CoA (R00829, EC 2.3.1.16). Catalysed by acetyl-CoA acyltransferase: QU592_14010, QU592_21515, QU592_23440, QU592_23930, QU592_27170, QU592_27265.
Pyruvate <=> L-Alanine. L-Alanine + 2-Oxoglutarate <=> Pyruvate + L-Glutamate (R00258, EC 2.6.1.2). Catalysed by alanine-synthesizing transaminase: QU592_03600.
5,10-Methylenetetrahydromethanopterin <=> 5-Methyl-5,6,7,8-tetrahydromethanopterin. 5,10-Methylenetetrahydromethanopterin + Reduced coenzyme F420 <=> 5-Methyl-5,6,7,8-tetrahydromethanopterin + Coenzyme F420 (R04464, EC 1.5.98.2). Catalysed by 5,10-methylenetetrahydromethanopterin reductase: QU592_03520, QU592_11590.
(6Z,9Z,12Z,15Z,18Z,21Z)-Tetracosahexaenoyl-CoA => (2E,6Z,9Z,12Z,15Z,18Z,21Z)-Tetracosaheptaenoyl-CoA. (6Z,9Z,12Z,15Z,18Z,21Z)-Tetracosahexaenoyl-CoA + Oxygen <=> (2E,6Z,9Z,12Z,15Z,18Z,21Z)-Tetracosaheptaenoyl-CoA + Hydrogen peroxide (R07934, EC 1.3.3.6). Catalysed by acyl-CoA oxidase: QU592_19790.
(6Z,9Z,12Z,15Z,18Z)-Tetracosapentaenoyl-CoA => (2E,6Z,9Z,12Z,15Z,18Z)-Tetracosahexaenoyl-CoA. (6Z,9Z,12Z,15Z,18Z)-Tetracosapentaenoyl-CoA + Oxygen <=> (2E,6Z,9Z,12Z,15Z,18Z)-Tetracosahexaenoyl-CoA + Hydrogen peroxide (R07950, EC 1.3.3.6). Catalysed by acyl-CoA oxidase: QU592_19790.
Anthraniloyl-CoA <=> 2-Methylquinolin-4-ol. Anthraniloyl-CoA + 2 Malonyl-CoA <=> 2-Methylquinolin-4-ol + 3 CO2 + 3 CoA (R12049, EC 2.3.1.-). Catalysed by acyl carrier protein: QU592_09975, acpM (QU592_19265), QU592_20820, QU592_27605.
Indoleglycerol phosphate <=> Indole. Indoleglycerol phosphate <=> Indole + D-Glyceraldehyde 3-phosphate (R02340, EC 4.2.1.20). Catalysed by tryptophan synthase alpha chain: trpA; tryptophan synthase beta chain: trpB; tryptophan synthase beta chain: QU592_15685.
Acetate <=> Acetyl-CoA. ATP + Acetate + CoA <=> AMP + Diphosphate + Acetyl-CoA (R00235, EC 6.2.1.1). Catalysed by acetyl-CoA synthetase: QU592_02255, QU592_25670, acs (QU592_28250).
2-Amino-3-carboxymuconate semialdehyde <=> 2-Aminomuconate semialdehyde. 2-Amino-3-carboxymuconate semialdehyde <=> 2-Aminomuconate semialdehyde + CO2 (R04323, EC 4.1.1.45). Catalysed by aminocarboxymuconate-semialdehyde decarboxylase: QU592_19435.
2-Oxo-3-hydroxy-4-phosphobutanoate <=> O-Phospho-4-hydroxy-L-threonine. O-Phospho-4-hydroxy-L-threonine + 2-Oxoglutarate <=> 2-Oxo-3-hydroxy-4-phosphobutanoate + L-Glutamate (R05085, EC 2.6.1.52). Catalysed by phosphoserine aminotransferase: serC.
Pyridoxine phosphate <=> Pyridoxal phosphate. Pyridoxine phosphate + Oxygen <=> Hydrogen peroxide + Pyridoxal phosphate (R00278, EC 1.4.3.5). Catalysed by pyridoxamine 5'-phosphate oxidase: pdxH (QU592_25785).
L-4-Hydroxyphenylglycine + L-Arginine + L-Serine <=> Nocardicin G. 5 ATP + 3 L-4-Hydroxyphenylglycine + L-Arginine + L-Serine + H2O <=> 5 AMP + 5 Diphosphate + Nocardicin G + L-4-Hydroxyphenylglycyl-L-arginine (R10880). Catalysed by MbtH protein: QU592_19945.
Thiamin monophosphate <=> Thiamine. Thiamin monophosphate + H2O <=> Thiamine + Orthophosphate (R02135, EC 3.1.3.100). Catalysed by ribosome biogenesis GTPase / thiamine phosphate phosphatase: rsgA (QU592_09175).
2-trans,6-trans-Farnesal <=> Farnesoic acid. 2-trans,6-trans-Farnesal + NAD+ + H2O <=> Farnesoic acid + NADH + H+ (R08146, EC 1.2.1.3). Catalysed by aldehyde dehydrogenase (NAD+): QU592_01355, QU592_01435, QU592_02660, QU592_02705, QU592_10405, QU592_11905, QU592_12975, QU592_14245, QU592_21280, QU592_21330, QU592_26590.
3-Ureidopropionate <=> beta-Alanine. 3-Ureidopropionate + H2O <=> beta-Alanine + CO2 + Ammonia (R00905, EC 3.5.1.6). Catalysed by beta-ureidopropionase / N-carbamoyl-L-amino-acid hydrolase: QU592_04320.
(R)-3-Ureidoisobutyrate <=> (R)-3-Amino-2-methylpropanoate. (R)-3-Ureidoisobutyrate + H2O <=> (R)-3-Amino-2-methylpropanoate + CO2 + Ammonia (R04666, EC 3.5.1.6). Catalysed by beta-ureidopropionase / N-carbamoyl-L-amino-acid hydrolase: QU592_04320.
5-Hydroxy-2-oxo-4-ureido-2,5-dihydro-1H-imidazole-5-carboxylate <=> (S)-Allantoin. 5-Hydroxy-2-oxo-4-ureido-2,5-dihydro-1H-imidazole-5-carboxylate <=> (S)-Allantoin + CO2 (R06604, EC 4.1.1.97). Catalysed by 2-oxo-4-hydroxy-4-carboxy-5-ureidoimidazoline decarboxylase: QU592_28000.
(S)-Allantoin <=> Allantoate. (S)-Allantoin + H2O <=> Allantoate (R02425, EC 3.5.2.5). Catalysed by allantoinase: allB (QU592_15915).
L-Threonine <=> 2-Oxobutanoate. L-Threonine <=> 2-Oxobutanoate + Ammonia (R00996, EC 4.3.1.19). Catalysed by threonine dehydratase: ilvA, QU592_16575.
L-Cystathionine <=> L-Cysteine. L-Cystathionine + H2O <=> L-Cysteine + Ammonia + 2-Oxobutanoate (R01001, EC 4.4.1.1). Catalysed by cystathionine gamma-lyase: QU592_11255.
(2R)-3-Sulfolactate <=> 3-Sulfopyruvate. (2R)-3-Sulfolactate + NAD+ <=> 3-Sulfopyruvate + NADH + H+ (R07136, EC 1.1.1.37). Catalysed by malate dehydrogenase: QU592_08835.
L-Arginine <=> L-Ornithine + Urea. L-Arginine + H2O <=> L-Ornithine + Urea (R00551, EC 3.5.3.1). Catalysed by arginase: QU592_11570.
Homogentisate <=> 4-Maleylacetoacetate. Homogentisate + Oxygen <=> 4-Maleylacetoacetate (R02519, EC 1.13.11.5). Catalysed by homogentisate 1,2-dioxygenase: QU592_09755.
Propanoyl-CoA <=> Propenoyl-CoA. Propanoyl-CoA + Oxygen <=> Propenoyl-CoA + Hydrogen peroxide (R12356, EC 1.3.3.6). Catalysed by acyl-CoA oxidase: QU592_19790.
3-Oxopropanoate <=> Acetyl-CoA. 3-Oxopropanoate + CoA + NAD+ <=> Acetyl-CoA + CO2 + NADH + H+ (R00705, EC 1.2.1.18, 1.2.1.27). Catalysed by malonate-semialdehyde dehydrogenase (acetylating) / methylmalonate-semialdehyde dehydrogenase: QU592_06940, QU592_11555, QU592_19080.
3-Oxopropanoate <=> Acetyl-CoA. 3-Oxopropanoate + CoA + NADP+ <=> Acetyl-CoA + CO2 + NADPH + H+ (R00706, EC 1.2.1.18). Catalysed by malonate-semialdehyde dehydrogenase (acetylating) / methylmalonate-semialdehyde dehydrogenase: QU592_06940, QU592_11555, QU592_19080.
2-Hydroxycyclohexane-1-carbonyl-CoA <=> 2-Oxocyclohexane-1-carbonyl-CoA. 2-Hydroxycyclohexane-1-carbonyl-CoA + NAD+ <=> 2-Oxocyclohexane-1-carbonyl-CoA + NADH + H+ (R05582, EC 1.1.1.-). Catalysed by 2-hydroxycyclohexanecarboxyl-CoA dehydrogenase: QU592_01320, fabG (QU592_02695), QU592_19590, QU592_21285, QU592_30275.
Acetoacetate <=> (R)-3-Hydroxybutanoate. (R)-3-Hydroxybutanoate + NAD+ <=> Acetoacetate + NADH + H+ (R01361, EC 1.1.1.30). Catalysed by 3-hydroxybutyrate dehydrogenase: QU592_27360.
3-Aminopropanal <=> beta-Alanine. 3-Aminopropanal + NAD+ + H2O <=> beta-Alanine + NADH + H+ (R00904, EC 1.2.1.3). Catalysed by aldehyde dehydrogenase (NAD+): QU592_01355, QU592_01435, QU592_02660, QU592_02705, QU592_10405, QU592_11905, QU592_12975, QU592_14245, QU592_21280, QU592_21330, QU592_26590.
8-Amino-7-(carboxyamino)nonanoate <=> Dethiobiotin. 8-Amino-7-(carboxyamino)nonanoate + ATP <=> Dethiobiotin + ADP + Orthophosphate (R12934, EC 6.3.3.3). Catalysed by dethiobiotin synthetase: bioD.
1D-myo-Inositol 3-phosphate <=> myo-Inositol. 1D-myo-Inositol 3-phosphate + H2O <=> myo-Inositol + Orthophosphate (R01187, EC 3.1.3.25). Catalysed by myo-inositol-1(or 4)-monophosphatase: QU592_11160, QU592_13205, QU592_15180.
L-Arginine <=> Agmatine. L-Arginine <=> Agmatine + CO2 (R00566, EC 4.1.1.19). Catalysed by arginine decarboxylase: QU592_01185.
sn-Glycerol 3-phosphate <=> 1-Acyl-sn-glycerol 3-phosphate. sn-Glycerol 3-phosphate + Acyl-CoA <=> 1-Acyl-sn-glycerol 3-phosphate + CoA (R00851, EC 2.3.1.15). Catalysed by glycerol-3-phosphate O-acyltransferase: QU592_20740.
1-Acyl-sn-glycerol 3-phosphate <=> Phosphatidate. Phosphatidate + CoA <=> 1-Acyl-sn-glycerol 3-phosphate + Acyl-CoA (R02241, EC 2.3.1.51). Catalysed by 1-acyl-sn-glycerol-3-phosphate acyltransferase: QU592_18665.
1,2-Diacyl-sn-glycerol <=> Triacylglycerol. Triacylglycerol + CoA <=> 1,2-Diacyl-sn-glycerol + Acyl-CoA (R02251, EC 2.3.1.20). Catalysed by wax synthase / diacylglycerol O-acyltransferase: QU592_01300, QU592_03710, QU592_09130, QU592_12830, QU592_18920, QU592_20750, QU592_23190, QU592_29210; diacylglycerol O-acyltransferase / trehalose O-mycolyltransferase / mycolyltransferase Ag85: QU592_05310, QU592_09770, QU592_16740, QU592_17265, QU592_29640, QU592_29645.
2,5-Dioxopentanoate <=> 2-Oxoglutarate. 2,5-Dioxopentanoate + NADP+ + H2O <=> 2-Oxoglutarate + NADPH + H+ (R00264, EC 1.2.1.26, 1.2.1.3). Catalysed by aldehyde dehydrogenase (NAD+): QU592_01355, QU592_01435, QU592_02660, QU592_02705, QU592_10405, QU592_11905, QU592_12975, QU592_14245, QU592_21280, QU592_21330, QU592_26590; 2,5-dioxopentanoate dehydrogenase: QU592_28080.
Benzyl alcohol <=> Benzaldehyde. Benzyl alcohol + NAD+ <=> Benzaldehyde + NADH + H+ (R01763, EC 1.1.1.90). Catalysed by aryl-alcohol dehydrogenase: QU592_09540.
Malonyl-CoA <=> 6-Methylsalicylate. Acetyl-CoA + 3 Malonyl-CoA + NADPH + H+ <=> 6-Methylsalicylate + 4 CoA + 3 CO2 + NADP+ + H2O (R07253, EC 2.3.1.165). Catalysed by 6-methylsalicylic acid synthase: QU592_19995.
L-Arogenate <=> L-Phenylalanine. L-Arogenate <=> L-Phenylalanine + H2O + CO2 (R00691, EC 4.2.1.51). Catalysed by prephenate dehydratase: pheA.
L-Glutamate 5-semialdehyde <=> L-Glutamate. L-Glutamate 5-semialdehyde + NADP+ + H2O <=> L-Glutamate + NADPH + H+ (R13148, EC 1.2.1.88). Catalysed by 1-pyrroline-5-carboxylate dehydrogenase: pruA (QU592_23055).
O-Acetyl-L-serine + Hydrogen sulfide <=> L-Cysteine. O-Acetyl-L-serine + Hydrogen sulfide <=> L-Cysteine + Acetate (R00897, EC 2.5.1.47). Catalysed by cysteine synthase: QU592_28340.
gamma-L-Glutamyl-L-cysteine <=> Glutathione. ATP + gamma-L-Glutamyl-L-cysteine + Glycine <=> ADP + Orthophosphate + Glutathione (R00497, EC 6.3.2.3). Catalysed by glutathione synthase: QU592_29125.
Betaine aldehyde <=> Betaine. Betaine aldehyde + NAD+ + H2O <=> Betaine + NADH + 2 H+ (R02565, EC 1.2.1.8). Catalysed by betaine-aldehyde dehydrogenase: QU592_02450, QU592_08285.
Betaine aldehyde <=> Betaine. Betaine aldehyde + NADP+ + H2O <=> Betaine + NADPH + 2 H+ (R02566, EC 1.2.1.8). Catalysed by betaine-aldehyde dehydrogenase: QU592_02450, QU592_08285.
Hexadecanoic acid <=> Palmitoyl-CoA. ATP + Hexadecanoic acid + CoA <=> AMP + Palmitoyl-CoA + Diphosphate (R01280, EC 6.2.1.3). Catalysed by long-chain-fatty-acid---CoA ligase: QU592_11310, QU592_18690, QU592_19060.
Ubiquinone + NADH + H+ => Ubiquinol + NAD+. Ubiquinone + NADH + H+ + 4 H+ <=> Ubiquinol + NAD+ + 4 H+ (R11945, EC 7.1.1.2). Catalysed by NADH-quinone oxidoreductase subunit D: nuoD (QU592_09680); NADH-quinone oxidoreductase subunit E: nuoE (QU592_09675); NADH-quinone oxidoreductase subunit F: nuoF (QU592_09670); NADH-quinone oxidoreductase subunit G: QU592_09665; NADH-quinone oxidoreductase subunit H: nuoH (QU592_09660); NADH-quinone oxidoreductase subunit I: nuoI (QU592_09655); NADH-quinone oxidoreductase subunit J: QU592_09650; NADH-quinone oxidoreductase subunit K: nuoK (QU592_09645); NADH-quinone oxidoreductase subunit L: nuoL (QU592_09640); NADH-quinone oxidoreductase subunit M: QU592_09635; NADH-quinone oxidoreductase subunit N: nuoN (QU592_09630).
D-Ribose 5-phosphate <=> 5-Phospho-alpha-D-ribose 1-diphosphate. ATP + D-Ribose 5-phosphate <=> AMP + 5-Phospho-alpha-D-ribose 1-diphosphate (R01049, EC 2.7.6.1). Catalysed by ribose-phosphate pyrophosphokinase: QU592_24455.
D-Ribose 5-phosphate + D-Glyceraldehyde 3-phosphate + L-Glutamine <=> Pyridoxal phosphate. D-Ribose 5-phosphate + D-Glyceraldehyde 3-phosphate + L-Glutamine <=> Pyridoxal phosphate + L-Glutamate + 3 H2O + Orthophosphate (R10089, EC 4.3.3.6). Catalysed by pyridoxal 5'-phosphate synthase pdxS subunit: pdxS (QU592_13625), pdxS (QU592_16805); pyridoxal 5'-phosphate synthase pdxT subunit: pdxT (QU592_13635).
2-Oxoadipate <=> Glutaryl-CoA. 2-Oxoadipate + CoA + NAD+ <=> Glutaryl-CoA + CO2 + NADH + H+ (R01933, EC 1.2.1.-). Catalysed by dihydrolipoyl dehydrogenase: lpdA.
Malonyl-[acyl-carrier protein] + Hexadecanoyl-[acp] <=> 3-Oxostearoyl-[acp]. Hexadecanoyl-[acp] + Malonyl-[acyl-carrier protein] <=> 3-Oxostearoyl-[acp] + Acyl-carrier protein + CO2 (R07762, EC 2.3.1.-). Catalysed by fatty acid synthase, bacteria type: QU592_21135.
3-Oxostearoyl-[acp] <=> (3R)-3-Hydroxyoctadecanoyl-[acyl-carrier protein]. 3-Oxostearoyl-[acp] + NADPH + H+ <=> (3R)-3-Hydroxyoctadecanoyl-[acyl-carrier protein] + NADP+ (R07763, EC 1.1.1.100, 2.3.1.-). Catalysed by 3-oxoacyl-[acyl-carrier protein] reductase: fabG, QU592_01595, QU592_02480, QU592_07805, QU592_12995, QU592_13050, QU592_17335, QU592_19470, QU592_19480, QU592_21525, QU592_21595; fatty acid synthase, bacteria type: QU592_21135.
(3R)-3-Hydroxyoctadecanoyl-[acyl-carrier protein] <=> (2E)-Octadecenoyl-[acp]. (3R)-3-Hydroxyoctadecanoyl-[acyl-carrier protein] <=> (2E)-Octadecenoyl-[acp] + H2O (R07764, EC 2.3.1.-). Catalysed by fatty acid synthase, bacteria type: QU592_21135.
(2E)-Octadecenoyl-[acp] <=> Octadecanoyl-[acyl-carrier protein]. (2E)-Octadecenoyl-[acp] + NADH + H+ <=> Octadecanoyl-[acyl-carrier protein] + NAD+ (R07765, EC 2.3.1.-). Catalysed by fatty acid synthase, bacteria type: QU592_21135.
Retinol <=> Retinal. Retinol + NAD+ <=> Retinal + NADH + H+ (R02124, EC 1.1.1.1). Catalysed by alcohol dehydrogenase: QU592_09610; S-(hydroxymethyl)glutathione dehydrogenase / alcohol dehydrogenase: QU592_00895, QU592_26625; alcohol dehydrogenase, propanol-preferring: QU592_16905, QU592_19850.
CoA <=> Acyl-carrier protein. CoA + Apo-[acyl-carrier protein] <=> Adenosine 3',5'-bisphosphate + Acyl-carrier protein (R01625, EC 2.7.8.7). Catalysed by holo-[acyl-carrier protein] synthase: QU592_21130; enterobactin synthetase component D / holo-[acyl-carrier protein] synthase: QU592_12330.
Pantetheine 4'-phosphate <=> Dephospho-CoA. Dephospho-CoA + H2O <=> Pantetheine 4'-phosphate + AMP (R03036, EC 3.6.1.9). Catalysed by nucleoside triphosphate diphosphatase: QU592_24375.
Hexadecanoyl-[acp] <=> Hexadecenoyl-[acyl-carrier protein]. Hexadecanoyl-[acp] + 2 Reduced ferredoxin + Oxygen + 2 H+ <=> Hexadecenoyl-[acyl-carrier protein] + 2 Oxidized ferredoxin + 2 H2O (R08161, EC 1.14.19.2). Catalysed by acyl-[acyl-carrier protein] desaturase: QU592_26255, QU592_26640, QU592_29390; acyl-[acyl-carrier protein] desaturase: QU592_23725.
Hexadecanoyl-[acp] <=> Palmitoyl-CoA. Hexadecanoyl-[acp] + CoA <=> Palmitoyl-CoA + Acyl-carrier protein (R10700, EC 2.3.1.-). Catalysed by fatty acid synthase, bacteria type: QU592_21135.
Acetoacetyl-CoA <=> Acetoacetate. ATP + Acetoacetate + CoA <=> AMP + Diphosphate + Acetoacetyl-CoA (R01357, EC 6.2.1.16). Catalysed by acetoacetyl-CoA synthetase: QU592_27355.
Acetoacetyl-CoA <=> (S)-3-Hydroxybutanoyl-CoA. (S)-3-Hydroxybutanoyl-CoA + NADP+ <=> Acetoacetyl-CoA + NADPH + H+ (R01976, EC 1.1.1.157). Catalysed by 3-hydroxybutyryl-CoA dehydrogenase: QU592_04785.
(S)-3-Hydroxybutanoyl-CoA <=> (R)-3-Hydroxybutanoyl-CoA (R03276, EC 5.1.2.3). Catalysed by 3-hydroxyacyl-CoA dehydrogenase / enoyl-CoA hydratase / 3-hydroxybutyryl-CoA epimerase: QU592_26075.
3-Oxopropanoate <=> beta-Alanine. beta-Alanine + 2-Oxoglutarate <=> 3-Oxopropanoate + L-Glutamate (R00908, EC 2.6.1.19, 2.6.1.55). Catalysed by 4-aminobutyrate aminotransferase / (S)-3-amino-2-methylpropionate transaminase / 5-aminovalerate transaminase: gabT; taurine---2-oxoglutarate transaminase: QU592_11560.
Propanoyl-CoA <=> Propanoyl phosphate. Propanoyl-CoA + Orthophosphate <=> Propanoyl phosphate + CoA (R00921, EC 2.3.1.8). Catalysed by phosphate acetyltransferase: pta.
Propanoyl-CoA <=> 2-Methylacetoacetyl-CoA. Propanoyl-CoA + Acetyl-CoA <=> CoA + 2-Methylacetoacetyl-CoA (R00927, EC 2.3.1.16). Catalysed by acetyl-CoA acyltransferase: QU592_14010, QU592_21515, QU592_23440, QU592_23930, QU592_27170, QU592_27265.
Propanoyl-CoA <=> Enzyme N6-(S-propyldihydrolipoyl)lysine. Propanoyl-CoA + Enzyme N6-(dihydrolipoyl)lysine <=> CoA + Enzyme N6-(S-propyldihydrolipoyl)lysine (R10998, EC 2.3.1.168). Catalysed by 2-oxoisovalerate dehydrogenase E2 component (dihydrolipoyl transacylase): QU592_21000.
2,5-Dichloro-4-oxohex-2-enedioate <=> 2,5-Dichloro-carboxymethylenebut-2-en-4-olide. 2,5-Dichloro-carboxymethylenebut-2-en-4-olide + H2O <=> 2,5-Dichloro-4-oxohex-2-enedioate (R06835, EC 3.1.1.45). Catalysed by carboxymethylenebutenolidase: QU592_11515, QU592_12440, QU592_16635.
Fumarate <=> L-Aspartate. L-Aspartate <=> Fumarate + Ammonia (R00490, EC 4.3.1.1). Catalysed by aspartate ammonia-lyase: QU592_02440, QU592_03080.
L-Glutamate <=> L-Glutamine. L-Glutamine + H2O <=> L-Glutamate + Ammonia (R00256, EC 3.5.1.2, 6.3.5.5). Catalysed by glutaminase: glsA (QU592_22035); carbamoyl-phosphate synthase large subunit: carB; carbamoyl-phosphate synthase small subunit: carA; phosphoribosylformylglycinamidine synthase subunit PurQ / glutaminase: purQ.
L-Glutamate <=> D-Glutamate (R00260, EC 5.1.1.3). Catalysed by glutamate racemase: murI (QU592_21920).
2-Oxoglutarate <=> L-Glutamate. 2 L-Glutamate + NADP+ <=> L-Glutamine + 2-Oxoglutarate + NADPH + H+ (R00114, EC 1.4.1.13). Catalysed by glutamate synthase (NADPH) large chain: gltB, QU592_19620; glutamate synthase (NADPH) small chain: QU592_15280, QU592_29970.
L-Glutamate <=> (S)-1-Pyrroline-5-carboxylate. (S)-1-Pyrroline-5-carboxylate + NAD+ + 2 H2O <=> L-Glutamate + NADH + H+ (R00707, EC 1.2.1.88). Catalysed by 1-pyrroline-5-carboxylate dehydrogenase: pruA.
2-Oxoglutarate <=> L-Glutamate. L-Glutamate + NAD+ + H2O <=> 2-Oxoglutarate + Ammonia + NADH + H+ (R00243, EC 1.4.1.2). Catalysed by glutamate dehydrogenase: QU592_02985, QU592_20720.
2-Hydroxy-3-oxopropanoate <=> 2-Dehydro-3-deoxy-D-glucarate. 2-Hydroxy-3-oxopropanoate + Pyruvate <=> 2-Dehydro-3-deoxy-D-glucarate (R03277, EC 4.1.2.20). Catalysed by 2-dehydro-3-deoxyglucarate aldolase: QU592_02185.
L-erythro-4-Hydroxyglutamate <=> L-1-Pyrroline-3-hydroxy-5-carboxylate. L-1-Pyrroline-3-hydroxy-5-carboxylate + NAD+ + 2 H2O <=> L-erythro-4-Hydroxyglutamate + NADH + H+ (R04444, EC 1.2.1.88). Catalysed by 1-pyrroline-5-carboxylate dehydrogenase: pruA.
L-erythro-4-Hydroxyglutamate <=> L-1-Pyrroline-3-hydroxy-5-carboxylate. L-1-Pyrroline-3-hydroxy-5-carboxylate + NADP+ + 2 H2O <=> L-erythro-4-Hydroxyglutamate + NADPH + H+ (R04445, EC 1.2.1.88). Catalysed by 1-pyrroline-5-carboxylate dehydrogenase: pruA.
L-erythro-4-Hydroxyglutamate <=> L-4-Hydroxyglutamate semialdehyde. L-erythro-4-Hydroxyglutamate + NADH + H+ <=> L-4-Hydroxyglutamate semialdehyde + NAD+ + H2O (R05051, EC 1.2.1.88). Catalysed by 1-pyrroline-5-carboxylate dehydrogenase: pruA.
Glyoxylate <=> Glycolate. Glycolate + Acceptor <=> Glyoxylate + Reduced acceptor (R00476, EC 1.1.99.14). Catalysed by glycolate dehydrogenase FAD-linked subunit: QU592_01385, QU592_22655.
Pyridoxine <=> Pyridoxine phosphate. ATP + Pyridoxine <=> ADP + Pyridoxine phosphate (R01909, EC 2.7.1.35). Catalysed by pyridoxine kinase: thiD (QU592_02795).
Hydroxypyruvate <=> 2-Hydroxy-3-oxopropanoate (R01394, EC 5.3.1.22). Catalysed by hydroxypyruvate isomerase: QU592_20430.
Glycine <=> L-Threonine. L-Threonine <=> Glycine + Acetaldehyde (R00751, EC 4.1.2.48). Catalysed by threonine aldolase: QU592_19675.
(S)-Lactate <=> Acetate. (S)-Lactate + Oxygen <=> Acetate + CO2 + H2O (R00319, EC 1.13.12.4). Catalysed by lactate 2-monooxygenase: QU592_11775.
Acetate <=> Acetyl adenylate. ATP + Acetate <=> Diphosphate + Acetyl adenylate (R00316, EC 6.2.1.1). Catalysed by acetyl-CoA synthetase: QU592_02255, QU592_25670, acs.
Acetyl adenylate <=> Acetyl-CoA. Acetyl adenylate + CoA <=> AMP + Acetyl-CoA (R00236, EC 6.2.1.1). Catalysed by acetyl-CoA synthetase: QU592_02255, QU592_25670, acs.
Acetaldehyde <=> Acetate. Acetaldehyde + NAD+ + H2O <=> Acetate + NADH + H+ (R00710, EC 1.2.1.3). Catalysed by aldehyde dehydrogenase (NAD+): QU592_01355, QU592_01435, QU592_02660, QU592_02705, QU592_10405, QU592_11905, QU592_12975, QU592_14245, QU592_21280, QU592_21330, QU592_26590.
Acetaldehyde <=> Acetate. Acetaldehyde + NADP+ + H2O <=> Acetate + NADPH + H+ (R00711, EC 1.2.1.-). Catalysed by aldehyde dehydrogenase: QU592_07190.
(R)-Lactate <=> Methylglyoxal. (R)-Lactate <=> Methylglyoxal + H2O (R09796, EC 4.2.1.130). Catalysed by D-lactate dehydratase / protein deglycase: hchA (QU592_25290).
Acetyl phosphate <=> Acetate. Acetyl phosphate + H2O <=> Acetate + Orthophosphate (R00317, EC 3.6.1.7). Catalysed by acylphosphatase: QU592_11390.
Pyruvate <=> (S)-Lactate. (S)-Lactate + NAD+ <=> Pyruvate + NADH + H+ (R00703, EC 1.1.1.27). Catalysed by L-lactate dehydrogenase: QU592_05665.
Pyruvate <=> L-Cysteine. L-Cysteine + H2O <=> Hydrogen sulfide + Pyruvate + Ammonia (R00782, EC 4.4.1.1). Catalysed by cystathionine gamma-lyase: QU592_11255.
L-Cystine <=> Thiocysteine. L-Cystine + H2O <=> Pyruvate + Ammonia + Thiocysteine (R02408, EC 4.4.1.1). Catalysed by cystathionine gamma-lyase: QU592_11255.
D-Alanine <=> D-Alanyl-D-alanine. ATP + 2 D-Alanine <=> ADP + Orthophosphate + D-Alanyl-D-alanine (R01150, EC 6.3.2.4). Catalysed by D-alanine-D-alanine ligase: QU592_11260.
Pyruvate <=> Mercaptopyruvate. Mercaptopyruvate + Thioredoxin <=> Hydrogen sulfide + Pyruvate + Thioredoxin disulfide (R03105, EC 2.8.1.2). Catalysed by thiosulfate/3-mercaptopyruvate sulfurtransferase: QU592_08855, QU592_15340, QU592_26330.
Pyruvate <=> Acetate. Pyruvate + Ubiquinone + H2O <=> Acetate + Ubiquinol + CO2 (R03145, EC 1.2.5.1). Catalysed by pyruvate dehydrogenase (quinone): poxB (QU592_10540), QU592_26425.
L-Cysteine + [Enzyme]-cysteine <=> [Enzyme]-S-sulfanylcysteine. [Enzyme]-cysteine + L-Cysteine <=> [Enzyme]-S-sulfanylcysteine + L-Alanine (R07460, EC 2.8.1.7). Catalysed by cysteine desulfurase: QU592_10955.
3-Sulfino-L-alanine <=> Hypotaurine. 3-Sulfino-L-alanine <=> Hypotaurine + CO2 (R02466, EC 4.1.1.15). Catalysed by glutamate decarboxylase: QU592_07485.
Taurine <=> L-Cysteate. L-Cysteate <=> Taurine + CO2 (R01682, EC 4.1.1.15). Catalysed by glutamate decarboxylase: QU592_07485.
Taurine <=> Sulfoacetaldehyde. Taurine + 2-Oxoglutarate <=> Sulfoacetaldehyde + L-Glutamate (R01684, EC 2.6.1.55). Catalysed by taurine---2-oxoglutarate transaminase: QU592_11560.
Phosphoenolpyruvate <=> Pyruvate. Nucleoside triphosphate + Pyruvate <=> NDP + Phosphoenolpyruvate (R02320, EC 2.7.1.40). Catalysed by pyruvate kinase: pyk.
Phosphoenolpyruvate <=> Enolpyruvoyl-2-diphospho-5'-guanosine. Phosphoenolpyruvate + GTP <=> Enolpyruvoyl-2-diphospho-5'-guanosine + Diphosphate (R12646, EC 2.7.7.105). Catalysed by 2-phospho-L-lactate/phosphoenolpyruvate guanylyltransferase: cofC.
Enolpyruvoyl-2-diphospho-5'-guanosine <=> Dehydro coenzyme F420-0. Enolpyruvoyl-2-diphospho-5'-guanosine + 7,8-Didemethyl-8-hydroxy-5-deazariboflavin <=> GMP + Dehydro coenzyme F420-0 (R12648, EC 2.7.8.28). Catalysed by LPPG:FO 2-phospho-L-lactate transferase: cofD.
Dehydro coenzyme F420-0 <=> Coenzyme F420-0. Coenzyme F420-0 + FMN <=> Dehydro coenzyme F420-0 + Reduced FMN (R12720, EC 1.3.8.17). Catalysed by dehydro coenzyme F420 reductase / coenzyme F420-0:L-glutamate ligase / coenzyme F420-1:gamma-L-glutamate ligase: QU592_08975.
Oxaloacetate <=> L-Aspartate. L-Aspartate + H2O + Oxygen <=> Oxaloacetate + Ammonia + Hydrogen peroxide (R00357, EC 1.4.3.16). Catalysed by L-aspartate oxidase: QU592_15125.
2-Oxoglutarate <=> Succinyl-CoA. 2-Oxoglutarate + CoA + NAD+ <=> Succinyl-CoA + CO2 + NADH + H+ (R08549, EC 1.2.1.105). Catalysed by dihydrolipoyl dehydrogenase: lpdA; multifunctional 2-oxoglutarate metabolism enzyme: QU592_22745.
D-Glutamate <=> D-Glutamine. D-Glutamine + H2O <=> D-Glutamate + Ammonia (R01579, EC 3.5.1.2). Catalysed by glutaminase: glsA; phosphoribosylformylglycinamidine synthase subunit PurQ / glutaminase: purQ.
(3S)-Citramalyl-CoA <=> (S)-2-Methylmalate. Succinyl-CoA + (S)-2-Methylmalate <=> Succinate + (3S)-Citramalyl-CoA (R03154, EC 2.8.3.22). Catalysed by itaconate CoA-transferase: QU592_21520.
Lanosterol <=> 4,4-Dimethyl-5alpha-cholesta-8,14,24-trien-3beta-ol. Lanosterol + 6 Reduced ferredoxin + 6 H+ + 3 Oxygen <=> 4,4-Dimethyl-5alpha-cholesta-8,14,24-trien-3beta-ol + Formate + 6 Oxidized ferredoxin + 4 H2O (R12323, EC 1.14.15.36). Catalysed by sterol 14alpha-demethylase: QU592_26610.
2-Hydroxy-2,4-pentadienoate <=> 2-Hydroxy-6-oxonona-2,4-diene-1,9-dioate. 2-Hydroxy-2,4-pentadienoate + Succinate <=> 2-Hydroxy-6-oxonona-2,4-diene-1,9-dioate + H2O (R02603, EC 3.7.1.14). Catalysed by 2-hydroxy-6-oxonona-2,4-dienedioate hydrolase: QU592_07980, QU592_21690.
2-Methylpropanoyl-CoA <=> 2-Methylprop-2-enoyl-CoA. 2-Methylpropanoyl-CoA + Acceptor <=> 2-Methylprop-2-enoyl-CoA + Reduced acceptor (R02661, EC 1.3.8.5, 1.3.8.7). Catalysed by acyl-CoA dehydrogenase: QU592_00545, QU592_02550, QU592_02845, QU592_09420, QU592_09730, QU592_09775, QU592_11790, QU592_12960, QU592_21475, QU592_21510, QU592_21530, QU592_24830, QU592_25155; short-chain 2-methylacyl-CoA dehydrogenase: QU592_21025.
2-Methylprop-2-enoyl-CoA <=> (S)-3-Hydroxyisobutyryl-CoA. 2-Methylprop-2-enoyl-CoA + H2O <=> (S)-3-Hydroxyisobutyryl-CoA (R04224, EC 4.2.1.17). Catalysed by enoyl-CoA hydratase: QU592_10870, QU592_14715, QU592_20995, QU592_23870; 3-hydroxyacyl-CoA dehydrogenase / enoyl-CoA hydratase / 3-hydroxybutyryl-CoA epimerase: QU592_26075.
(S)-3-Hydroxyisobutyrate <=> (S)-Methylmalonate semialdehyde. (S)-3-Hydroxyisobutyrate + NAD+ <=> (S)-Methylmalonate semialdehyde + NADH + H+ (R05066, EC 1.1.1.31). Catalysed by 3-hydroxyisobutyrate dehydrogenase: mmsB (QU592_06930).
(S)-Methylmalonate semialdehyde <=> Propanoyl-CoA. (S)-Methylmalonate semialdehyde + CoA + NAD+ <=> Propanoyl-CoA + CO2 + NADH + H+ (R00935, EC 1.2.1.27). Catalysed by malonate-semialdehyde dehydrogenase (acetylating) / methylmalonate-semialdehyde dehydrogenase: QU592_06940, QU592_11555, QU592_19080.
(S)-Methylmalonate semialdehyde <=> Methylmalonate. (S)-Methylmalonate semialdehyde + NAD+ + H2O <=> Methylmalonate + NADH + H+ (R03869, EC 1.2.1.3). Catalysed by aldehyde dehydrogenase (NAD+): QU592_01355, QU592_01435, QU592_02660, QU592_02705, QU592_10405, QU592_11905, QU592_12975, QU592_14245, QU592_21280, QU592_21330, QU592_26590.
(S)-Methylmalonate semialdehyde <=> L-3-Aminoisobutanoate. L-3-Aminoisobutanoate + 2-Oxoglutarate <=> (S)-Methylmalonate semialdehyde + L-Glutamate (R04188, EC 2.6.1.22). Catalysed by 4-aminobutyrate aminotransferase / (S)-3-amino-2-methylpropionate transaminase / 5-aminovalerate transaminase: gabT.
2-Methylpropanoyl-CoA <=> [Dihydrolipoyllysine-residue (2-methylpropanoyl)transferase] S-(2-methylpropanoyl)dihydrolipoyllysine. 2-Methylpropanoyl-CoA + Enzyme N6-(dihydrolipoyl)lysine <=> CoA + [Dihydrolipoyllysine-residue (2-methylpropanoyl)transferase] S-(2-methylpropanoyl)dihydrolipoyllysine (R02662, EC 2.3.1.168). Catalysed by 2-oxoisovalerate dehydrogenase E2 component (dihydrolipoyl transacylase): QU592_21000.
D-Phenylalanine <=> Phenylpyruvate. D-Phenylalanine + H2O + Quinone <=> Phenylpyruvate + Ammonia + Hydroquinone (R01374, EC 1.4.5.1). Catalysed by D-amino-acid dehydrogenase: QU592_29060.
2-Phenylacetamide <=> Phenylacetic acid. 2-Phenylacetamide + H2O <=> Phenylacetic acid + Ammonia (R02540, EC 3.5.1.4). Catalysed by amidase: QU592_01895, QU592_06095, QU592_06990, QU592_08050, QU592_11835, QU592_16455, QU592_19890, QU592_29955.
3-Fumarylpyruvate <=> Fumarate + Pyruvate. 3-Fumarylpyruvate + H2O <=> Fumarate + Pyruvate (R01085, EC 3.7.1.20). Catalysed by fumarylpyruvate hydrolase: QU592_30520.
L-Phenylalanine <=> 2-Phenylacetamide. L-Phenylalanine + Oxygen <=> 2-Phenylacetamide + CO2 (R00698, EC 1.11.1.21). Catalysed by catalase-peroxidase: katG (QU592_16150), katG (QU592_29550).
4-Hydroxyphenylacetate <=> 3,4-Dihydroxyphenylacetate. 4-Hydroxyphenylacetate + Oxygen + NADH + H+ <=> 3,4-Dihydroxyphenylacetate + NAD+ + H2O (R02698, EC 1.14.14.9). Catalysed by 4-hydroxyphenylacetate 3-monooxygenase: QU592_03060; anthranilate 3-monooxygenase (FAD) / 4-hydroxyphenylacetate 3-monooxygenase: QU592_07890.

Name of this pathway: Metabolic pathways - Mycolicibacterium sp. HK-90
KEGG pathway myh01100
